ecModel (SysBioChalmers/EnzymeConstrained_humanModels): Ether lipid metabolism
Organism: Homo sapiens
53 reactions and 25 genes.

reaction | equation | compartment | EC | gene rule | PMID
arm_HMR_0703: (arm) | 2 H+ + 2 NADPH + palmitoyl-CoA → pmet_HMR_0703 | peroxisome | - | FAR2 or FAR1 | -
HMR_0703No1: (No1) | pmet_HMR_0703 [peroxisome] + 1.292e-06 prot_Q96K12 [extracellular] → CoA [peroxisome] + hexadecanol [peroxisome] + 2 NADP+ [peroxisome] | several | - | FAR2 | -
HMR_0703No2: (No2) | pmet_HMR_0703 [peroxisome] + 1.292e-06 prot_Q8WVX9 [extracellular] → CoA [peroxisome] + hexadecanol [peroxisome] + 2 NADP+ [peroxisome] | several | - | FAR1 | -
arm_HMR_7598: (arm) | 2-acyl-1-alkyl-sn-glycero-3-phosphate + H2O → pmet_HMR_7598 | cytosol | - | PLPP1 or LPIN2 or PLPPR2 or LPIN3 or LPIN1 or PLPP2 or PLPP5 or PLPP3 | -
HMR_7598No1: (No1) | 7.8468e-07 prot_O14494 [extracellular] + pmet_HMR_7598 [cytosol] → 1-alkyl-2-acylglycerol [cytosol] + Pi [cytosol] | several | - | PLPP1 | -
arm_HMR_7600: (arm) | 1-alkyl-2-acylglycerol + CDP-choline → pmet_HMR_7600 | cytosol | - | CHPT1 or CEPT1 | -
HMR_7600No1: (No1) | 0.99562 prot_Q8WUD6 [extracellular] + pmet_HMR_7600 [cytosol] → 1-radyl-2-acyl-sn-glycero-3-phosphocholine [cytosol] + CMP [cytosol] | several | - | CHPT1 | -
arm_HMR_7615: (arm) | 1-radyl-2-acyl-sn-glycero-3-phosphocholine + H2O → pmet_HMR_7615 | cytosol | - | PLA2G4A or PLA2G12A or PLA2G4F or JMJD7-PLA2G4B or PLAAT3 or PLA2G6 or PLA2G2A or PLA2G4B | -
HMR_7615No1: (No1) | 1.3275e-08 prot_P47712 [extracellular] + pmet_HMR_7615 [cytosol] → 1-organyl-2-lyso-sn-glycero-3-phosphocholine [cytosol] + fatty acid-LD-TG2 pool [cytosol] | several | - | PLA2G4A | -
arm_HMR_7614: (arm) | 1-organyl-2-lyso-sn-glycero-3-phosphocholine + acyl-CoA-LD-TG2 pool → pmet_HMR_7614 | cytosol | - | LPCAT2 or LPCAT3 or LPCAT1 or LPCAT4 | -
HMR_7614No1: (No1) | 0.00038389 prot_Q7L5N7 [extracellular] + pmet_HMR_7614 [cytosol] → 1-radyl-2-acyl-sn-glycero-3-phosphocholine [cytosol] + CoA [cytosol] | several | - | LPCAT2 | -
HMR_7614No2: (No2) | 0.00038389 prot_Q6P1A2 [extracellular] + pmet_HMR_7614 [cytosol] → 1-radyl-2-acyl-sn-glycero-3-phosphocholine [cytosol] + CoA [cytosol] | several | - | LPCAT3 | -
HMR_7614No3: (No3) | 0.00038389 prot_Q8NF37 [extracellular] + pmet_HMR_7614 [cytosol] → 1-radyl-2-acyl-sn-glycero-3-phosphocholine [cytosol] + CoA [cytosol] | several | - | LPCAT1 | -
HMR_7614No4: (No4) | 0.00038389 prot_Q643R3 [extracellular] + pmet_HMR_7614 [cytosol] → 1-radyl-2-acyl-sn-glycero-3-phosphocholine [cytosol] + CoA [cytosol] | several | - | LPCAT4 | -
HMR_7615No2: (No2) | 1.3275e-08 prot_Q9BZM1 [extracellular] + pmet_HMR_7615 [cytosol] → 1-organyl-2-lyso-sn-glycero-3-phosphocholine [cytosol] + fatty acid-LD-TG2 pool [cytosol] | several | - | PLA2G12A | -
HMR_7615No3: (No3) | 1.3275e-08 prot_Q68DD2 [extracellular] + pmet_HMR_7615 [cytosol] → 1-organyl-2-lyso-sn-glycero-3-phosphocholine [cytosol] + fatty acid-LD-TG2 pool [cytosol] | several | - | PLA2G4F | -
HMR_7615No4: (No4) | 0.00025253 prot_P53816 [extracellular] + pmet_HMR_7615 [cytosol] → 1-organyl-2-lyso-sn-glycero-3-phosphocholine [cytosol] + fatty acid-LD-TG2 pool [cytosol] | several | - | PLAAT3 | -
HMR_7615No5: (No5) | 1.3275e-08 prot_O60733 [extracellular] + pmet_HMR_7615 [cytosol] → 1-organyl-2-lyso-sn-glycero-3-phosphocholine [cytosol] + fatty acid-LD-TG2 pool [cytosol] | several | - | PLA2G6 | -
HMR_7615No6: (No6) | 1.3275e-08 prot_P14555 [extracellular] + pmet_HMR_7615 [cytosol] → 1-organyl-2-lyso-sn-glycero-3-phosphocholine [cytosol] + fatty acid-LD-TG2 pool [cytosol] | several | - | PLA2G2A | -
HMR_7615No7: (No7) | 1.3275e-08 prot_P0C869 [extracellular] + pmet_HMR_7615 [cytosol] → 1-organyl-2-lyso-sn-glycero-3-phosphocholine [cytosol] + fatty acid-LD-TG2 pool [cytosol] | several | - | PLA2G4B | -
HMR_7600No2: (No2) | 0.0046975 prot_Q9Y6K0 [extracellular] + pmet_HMR_7600 [cytosol] → 1-radyl-2-acyl-sn-glycero-3-phosphocholine [cytosol] + CMP [cytosol] | several | - | CEPT1 | -
HMR_7598No2: (No2) | 7.8468e-07 prot_Q92539 [extracellular] + pmet_HMR_7598 [cytosol] → 1-alkyl-2-acylglycerol [cytosol] + Pi [cytosol] | several | - | LPIN2 | -
HMR_7598No3: (No3) | 7.8468e-07 prot_Q96GM1 [extracellular] + pmet_HMR_7598 [cytosol] → 1-alkyl-2-acylglycerol [cytosol] + Pi [cytosol] | several | - | PLPPR2 | -
HMR_7598No4: (No4) | 7.8468e-07 prot_Q9BQK8 [extracellular] + pmet_HMR_7598 [cytosol] → 1-alkyl-2-acylglycerol [cytosol] + Pi [cytosol] | several | - | LPIN3 | -
HMR_7598No5: (No5) | 7.8468e-07 prot_Q14693 [extracellular] + pmet_HMR_7598 [cytosol] → 1-alkyl-2-acylglycerol [cytosol] + Pi [cytosol] | several | - | LPIN1 | -
HMR_7598No6: (No6) | 7.8468e-07 prot_O43688 [extracellular] + pmet_HMR_7598 [cytosol] → 1-alkyl-2-acylglycerol [cytosol] + Pi [cytosol] | several | - | PLPP2 | -
HMR_7598No7: (No7) | 7.8468e-07 prot_Q8NEB5 [extracellular] + pmet_HMR_7598 [cytosol] → 1-alkyl-2-acylglycerol [cytosol] + Pi [cytosol] | several | - | PLPP5 | -
HMR_7598No8: (No8) | 7.8468e-07 prot_O14495 [extracellular] + pmet_HMR_7598 [cytosol] → 1-alkyl-2-acylglycerol [cytosol] + Pi [cytosol] | several | - | PLPP3 | -
arm_HMR_7602: (arm) | 1-(1-alkenyl)-sn-glycero-3-phosphoethanolamine + acyl-CoA-LD-TG2 pool → pmet_HMR_7602 | cytosol | - | LPCAT2 or LPCAT3 or LPCAT1 or LPCAT4 | -
HMR_7602No1: (No1) | 0.00038389 prot_Q7L5N7 [extracellular] + pmet_HMR_7602 [cytosol] → CoA [cytosol] + O-1-alk-1-enyl-2-acyl-sn-glycero-3-phosphoethanolamine [cytosol] | several | - | LPCAT2 | -
arm_HMR_7603: (arm) | H2O + O-1-alk-1-enyl-2-acyl-sn-glycero-3-phosphoethanolamine → pmet_HMR_7603 | cytosol | - | PLA2G4A or PLA2G12A or PLA2G4F or JMJD7-PLA2G4B or PLAAT3 or PLA2G6 or PLA2G2A or PLA2G4B | -
HMR_7603No1: (No1) | 1.3275e-08 prot_P47712 [extracellular] + pmet_HMR_7603 [cytosol] → 1-(1-alkenyl)-sn-glycero-3-phosphoethanolamine [cytosol] + fatty acid-LD-TG2 pool [cytosol] | several | - | PLA2G4A | -
HMR_7603No2: (No2) | 1.3275e-08 prot_Q9BZM1 [extracellular] + pmet_HMR_7603 [cytosol] → 1-(1-alkenyl)-sn-glycero-3-phosphoethanolamine [cytosol] + fatty acid-LD-TG2 pool [cytosol] | several | - | PLA2G12A | -
HMR_7603No3: (No3) | 1.3275e-08 prot_Q68DD2 [extracellular] + pmet_HMR_7603 [cytosol] → 1-(1-alkenyl)-sn-glycero-3-phosphoethanolamine [cytosol] + fatty acid-LD-TG2 pool [cytosol] | several | - | PLA2G4F | -
HMR_7603No4: (No4) | 0.00025253 prot_P53816 [extracellular] + pmet_HMR_7603 [cytosol] → 1-(1-alkenyl)-sn-glycero-3-phosphoethanolamine [cytosol] + fatty acid-LD-TG2 pool [cytosol] | several | - | PLAAT3 | -
HMR_7603No5: (No5) | 1.3275e-08 prot_O60733 [extracellular] + pmet_HMR_7603 [cytosol] → 1-(1-alkenyl)-sn-glycero-3-phosphoethanolamine [cytosol] + fatty acid-LD-TG2 pool [cytosol] | several | - | PLA2G6 | -
HMR_7603No6: (No6) | 1.3275e-08 prot_P14555 [extracellular] + pmet_HMR_7603 [cytosol] → 1-(1-alkenyl)-sn-glycero-3-phosphoethanolamine [cytosol] + fatty acid-LD-TG2 pool [cytosol] | several | - | PLA2G2A | -
HMR_7603No7: (No7) | 1.3275e-08 prot_P0C869 [extracellular] + pmet_HMR_7603 [cytosol] → 1-(1-alkenyl)-sn-glycero-3-phosphoethanolamine [cytosol] + fatty acid-LD-TG2 pool [cytosol] | several | - | PLA2G4B | -
arm_HMR_7604_REV: (reversible) (arm) | CMP + O-1-alk-1-enyl-2-acyl-sn-glycero-3-phosphoethanolamine → pmet_HMR_7604_REV | cytosol | - | CEPT1 or SELENOI | -
HMR_7604_REVNo1: (reversible) (No1) | 0.0046975 prot_Q9Y6K0 [extracellular] + pmet_HMR_7604_REV [cytosol] → 1-alkenyl-2-acylglycerol [cytosol] + CDP-ethanolamine [cytosol] | several | - | CEPT1 | -
arm_HMR_7604: (arm) | 1-alkenyl-2-acylglycerol + CDP-ethanolamine → pmet_HMR_7604 | cytosol | - | CEPT1 or SELENOI | -
HMR_7604No1: (No1) | 0.0046975 prot_Q9Y6K0 [extracellular] + pmet_HMR_7604 [cytosol] → CMP [cytosol] + O-1-alk-1-enyl-2-acyl-sn-glycero-3-phosphoethanolamine [cytosol] | several | - | CEPT1 | -
HMR_7604No2: (No2) | 0.0046975 prot_Q9C0D9 [extracellular] + pmet_HMR_7604 [cytosol] → CMP [cytosol] + O-1-alk-1-enyl-2-acyl-sn-glycero-3-phosphoethanolamine [cytosol] | several | - | SELENOI | -
HMR_7604_REVNo2: (reversible) (No2) | 0.0046975 prot_Q9C0D9 [extracellular] + pmet_HMR_7604_REV [cytosol] → 1-alkenyl-2-acylglycerol [cytosol] + CDP-ethanolamine [cytosol] | several | - | SELENOI | -
HMR_7602No2: (No2) | 0.00038389 prot_Q6P1A2 [extracellular] + pmet_HMR_7602 [cytosol] → CoA [cytosol] + O-1-alk-1-enyl-2-acyl-sn-glycero-3-phosphoethanolamine [cytosol] | several | - | LPCAT3 | -
HMR_7602No3: (No3) | 0.00038389 prot_Q8NF37 [extracellular] + pmet_HMR_7602 [cytosol] → CoA [cytosol] + O-1-alk-1-enyl-2-acyl-sn-glycero-3-phosphoethanolamine [cytosol] | several | - | LPCAT1 | -
HMR_7602No4: (No4) | 0.00038389 prot_Q643R3 [extracellular] + pmet_HMR_7602 [cytosol] → CoA [cytosol] + O-1-alk-1-enyl-2-acyl-sn-glycero-3-phosphoethanolamine [cytosol] | several | - | LPCAT4 | -
arm_HMR_7610: (arm) | 1-alkyl-2-acetyl-sn-glycerol + CDP-choline → pmet_HMR_7610 | cytosol | - | CHPT1 or CEPT1 | -
HMR_7610No1: (No1) | 0.99562 prot_Q8WUD6 [extracellular] + pmet_HMR_7610 [cytosol] → 2-acetyl-1-alkyl-sn-glycero-3-phosphocholine [cytosol] + CMP [cytosol] | several | - | CHPT1 | -
arm_HMR_7610_REV: (reversible) (arm) | 2-acetyl-1-alkyl-sn-glycero-3-phosphocholine + CMP → pmet_HMR_7610_REV | cytosol | - | CHPT1 or CEPT1 | -
HMR_7610_REVNo1: (reversible) (No1) | 0.99562 prot_Q8WUD6 [extracellular] + pmet_HMR_7610_REV [cytosol] → 1-alkyl-2-acetyl-sn-glycerol [cytosol] + CDP-choline [cytosol] | several | - | CHPT1 | -
HMR_7610_REVNo2: (reversible) (No2) | 0.0046975 prot_Q9Y6K0 [extracellular] + pmet_HMR_7610_REV [cytosol] → 1-alkyl-2-acetyl-sn-glycerol [cytosol] + CDP-choline [cytosol] | several | - | CEPT1 | -
HMR_7610No2: (No2) | 0.0046975 prot_Q9Y6K0 [extracellular] + pmet_HMR_7610 [cytosol] → 2-acetyl-1-alkyl-sn-glycero-3-phosphocholine [cytosol] + CMP [cytosol] | several | - | CEPT1 | -

Genes: FAR2, FAR1, PLPP1, LPIN2, PLPPR2, LPIN3, LPIN1, PLPP2, PLPP5, PLPP3, CHPT1, CEPT1, LPCAT2, LPCAT3, LPCAT1, LPCAT4, PLA2G4A, PLA2G12A, PLA2G4F, JMJD7-PLA2G4B, PLAAT3, PLA2G6, PLA2G2A, PLA2G4B, SELENOI